Histidine metabolism in Clostridium sp KLE 1755
Subsystem of AGORA2 Clostridium sp KLE 1755, a genome-scale metabolic model of Clostridium sp KLE 1755, version 2.01. It holds 12 reactions and 12 genes.

reaction | equation | compartment | EC | gene rule | PMID
ATPPRT: ATP phosphoribosyltransferase | ATP + 5-Phospho-alpha-D-ribose 1-diphosphate => Diphosphate + 1-(5-Phosphoribosyl)-ATP | cytosol | 2.4.2.17 | HMPREF1548_RS23825 or (unknown gene and HMPREF1548_RS23820) | -
PRATPP: phosphoribosyl-ATP pyrophosphatase | Water + 1-(5-Phosphoribosyl)-ATP => proton + Diphosphate + 1-(5-Phosphoribosyl)-AMP | cytosol | 3.6.1.31 | HMPREF1548_RS29005 and HMPREF1548_RS29005 | -
PRAMPC: phosphoribosyl-AMP cyclohydrolase | Water + 1-(5-Phosphoribosyl)-AMP => 1-(5-Phosphoribosyl)-5-[(5-phosphoribosylamino)methylideneamino]imidazole-4-carboxamide | cytosol | 3.5.4.19 | HMPREF1548_RS29005 and HMPREF1548_RS29005 | -
PRMICI: 1-(5-phosphoribosyl)-5-[(5-phosphoribosylamino)methylideneamino)imidazole-4-carboxamide isomerase | 1-(5-Phosphoribosyl)-5-[(5-phosphoribosylamino)methylideneamino]imidazole-4-carboxamide <=> 5-[(5-phospho-1-deoxyribulos-1-ylamino)methylideneamino]-1-(5-phosphoribosyl)imidazole-4-carboxamide | cytosol | 5.3.1.16 | HMPREF1548_RS06135 or HMPREF1548_RS29005 | -
IG3PS: Imidazole-glycerol-3-phosphate synthase | L-glutamine + 5-[(5-phospho-1-deoxyribulos-1-ylamino)methylideneamino]-1-(5-phosphoribosyl)imidazole-4-carboxamide => 5-Amino-1-(5-Phospho-D-ribosyl)imidazole-4-carboxamide + D-erythro-1-(Imidazol-4-yl)glycerol 3-phosphate + L-glutamate + proton | cytosol | 2.4.2.- | HMPREF1548_RS22330 and HMPREF1548_RS22335 | -
IGPDH: imidazoleglycerol-phosphate dehydratase | D-erythro-1-(Imidazol-4-yl)glycerol 3-phosphate => Water + 3-(Imidazol-4-yl)-2-oxopropyl phosphate | cytosol | 4.2.1.19 | HMPREF1548_RS13825 | -
HSTPTr: Histidinol-phosphate aminotransferase (EC 2.6.1.9) | 2-Oxoglutarate + L-Histidinol phosphate <=> L-glutamate + 3-(Imidazol-4-yl)-2-oxopropyl phosphate | cytosol | 2.6.1.9 | HMPREF1548_RS04035 and unknown gene | -
NFORGLUAH: Nforglu[c] amidohydrolase | Water + N-Formyl-L-glutamate <=> Formate + L-glutamate | cytosol | 3.5.1.68 | HMPREF1548_RS05240 | -
HISTP: histidinol-phosphatase | Water + L-Histidinol phosphate => L-Histidinol + hydrogenphosphate | cytosol | 3.1.3.15 | HMPREF1548_RS13010 | -
HISTDOX: L-histidinol:NAD+ oxidoreductase | L-Histidinol + Nicotinamide adenine dinucleotide <=> proton + L-Histidinal + Nicotinamide adenine dinucleotide - reduced | cytosol | - | HMPREF1548_RS13820 | -
HISTLOX: L-histidinal:NAD+ oxidoreductase | Water + L-Histidinal + Nicotinamide adenine dinucleotide => 2 proton + L-histidine + Nicotinamide adenine dinucleotide - reduced | cytosol | - | HMPREF1548_RS13820 | -
IMACTD: Imidazole Acetaldeyde Dehydrogenase | Water + imidazole-4-acetaldehyde + Nicotinamide adenine dinucleotide => 2 proton + imidazol-4-ylacetate + Nicotinamide adenine dinucleotide - reduced | cytosol | 1.2.1.3 | HMPREF1548_RS19370 | -

Genes: HMPREF1548_RS23825, HMPREF1548_RS23820, HMPREF1548_RS13820, HMPREF1548_RS13010, HMPREF1548_RS04035, HMPREF1548_RS22330, HMPREF1548_RS22335, HMPREF1548_RS13825, HMPREF1548_RS19370, HMPREF1548_RS05240, HMPREF1548_RS29005, HMPREF1548_RS06135